AGORA2 Salmonella enterica subsp enterica serovar Heidelberg str 41563: genome-scale metabolic model of Salmonella enterica subsp enterica serovar Heidelberg str 41563 (version 2.01)
AGORA2 reconstructs the metabolism of human-associated microbes: drafts from KBase/ModelSEED refined with the DEMETER pipeline (Heinken et al. 2023, PMID 36658342).

The model has 2377 reactions, 2148 metabolites and 1455 genes. Metabolites by compartment: cytosol 1726, extracellular space 211, periplasm 211.

Subsystems (reactions, genes):
- Transport, periplasmatic: 441, 0
- Exchange/demand reaction: 229, 115
- Glycerophospholipid metabolism: 203, 65
- Fatty acid synthesis: 131, 12
- Nucleotide interconversion: 84, 70
- Xenobiotics metabolism: 48, 42
- Arginine and proline metabolism: 46, 71
- Glycolysis/gluconeogenesis: 38, 63
- Cell wall biosynthesis: 38, 39
- Vitamin B12 metabolism: 36, 30
- Valine, leucine, and isoleucine metabolism: 35, 41
- Pyruvate metabolism: 34, 66
- Reactions with no subsystem: 34, 24
- Pentose phosphate pathway: 32, 52
- Pentose and glucuronate interconversions: 31, 56
- Lipopolysaccharide biosynthesis: 30, 31
- Methionine and cysteine metabolism: 29, 36
- Folate metabolism: 28, 30
- Fructose and mannose metabolism: 28, 57
- Starch and sucrose metabolism: 24, 26
- Tyrosine metabolism: 23, 32
- Ubiquinone and other terpenoid-quinone biosynthesis: 23, 18
- Citric acid cycle: 23, 38
- Pyrimidine synthesis: 23, 22
- Lysine metabolism: 22, 25
- Glycine, serine, alanine, and threonine metabolism: 21, 38
- Fatty acid oxidation: 21, 21
- Flavonoid, isoflavonoid, and polyphenol metabolism: 21, 19
- NAD metabolism: 21, 29
- Aminosugar metabolism: 20, 34
- Phenylalanine metabolism: 20, 31
- Biotin metabolism: 19, 13
- Histidine metabolism: 19, 26
- Terpenoid backbone biosynthesis: 19, 18
- Miscellaneous: 18, 30
- Peptide metabolism: 18, 9
- Purine catabolism: 17, 22
- Propanoate metabolism: 16, 37
- Pyrimidine catabolism: 16, 20
- Tryptophan metabolism: 16, 28
- Vitamin B6 metabolism: 15, 21
- Vitamin B2 metabolism: 15, 16
- Thiamine metabolism: 14, 21
- CoA synthesis: 13, 12
- Glyoxylate and dicarboxylate metabolism: 13, 35
- Glutathione metabolism: 13, 25
- Sulfur metabolism: 13, 21
- Purine synthesis: 13, 13
- Butanoate metabolism: 12, 12
- Drug metabolism: 12, 3
- Glutamate metabolism: 12, 18
- Alanine and aspartate metabolism: 12, 19
- Galactose metabolism: 12, 20
- Inositol phosphate metabolism: 12, 13
- Beta-alanine metabolism: 9, 17
- Ascorbate and aldarate metabolism: 9, 15
- Aminobenzoate degradation: 9, 11
- Heme synthesis: 9, 11
- Urea cycle: 8, 21
- N-glycan degradation: 7, 8
- Sphingolipid metabolism: 7, 6
- Others: 7, 10
- Methane metabolism: 6, 9
- Plant polysaccharide degradation: 6, 4
- Nucleotide sugar metabolism: 6, 14
- Unassigned: 6, 17
- Cholesterol metabolism: 5, 6
- O-glycan degradation: 5, 4
- Nucleotide salvage pathway: 4, 6
- Phenylpropanoid biosynthesis: 4, 2
- Steroid metabolism: 4, 6
- Tetrahydrobiopterin metabolism: 4, 3
- Squalene and cholesterol synthesis: 4, 7
- Geraniol degradation: 4, 9
- Nitrogen metabolism: 4, 4
- Vitamin A metabolism: 4, 9
- Zeatin biosynthesis: 3, 3
- Fluorobenzoate degradation: 3, 1
- Nicotine degradation: 3, 3
- Primary amine metabolism: 3, 3
- Bile acid metabolism: 3, 2
- Fatty acid biosynthesis: 3, 2
- Taurine and hypotaurine metabolism: 3, 8
- Selenoamino acid metabolism: 3, 5
- ROS detoxification: 3, 11
- Chlorocyclohexane and chlorobenzene degradation: 2, 1
- Toluene degradation: 2, 3
- Atrazine degradation: 2, 2
- Benzoate degradation: 2, 2
- Oxidative phosphorylation: 2, 4
- Biosynthesis of siderophore group nonribosomal peptides: 2, 3
- tRNA Charging: 2, 3
- Xylene degradation: 2, 1
- Histone phosphorylation: 2, 5
- Limonene and pinene degradation: 2, 3
- Naphthalene degradation: 2, 2
- CoA catabolism: 2, 3
- Carbon fixation pathways in prokaryotes: 1, 4
- alpha-Linolenic acid metabolism: 1, 1
- Glycine, serine and threonine metabolism: 1, 1
- Phosphonate and phosphinate metabolism: 1, 1
- Transport, extracellular: 1, 0
- C5-branched dibasic acid metabolism: 1, 2
- Inorganic ion metabolism: 1, 1
- Arachidonic acid metabolism: 1, 2
- Alkaloid synthesis: 1, 1
- Chloroalkane and chloroalkene degradation: 1, 1
- D-Arginine and D-ornithine metabolism: 1, 2
- Oxalate metabolism: 1, 2
- Cyanoamino acid metabolism: 1, 3
- Aminophosphonate metabolism: 1, 2
- Lipoate metabolism: 1, 2
- Phosphatidylinositol phosphate metabolism: 1, 1
- Carbon fixation in photosynthetic organisms: 1, 1
- Isoquinoline alkaloid biosynthesis: 1, 1
- Bile acid synthesis: 1, 5